Organism: Saccharomyces cerevisiae
Category: Metabolite Pathway / Metabolic

Description:
The biosynthesis of cardiolipin (CL) begins in the endoplasmic reticulum. Glycerone phosphate interacts with an NADPH resulting in the release of NADP and glycerol 3-phosphate. Glycerol 3-phosphate reacts with glycerol-3-phosphate O-acyltransferase resulting in the release of 1-acyl-sn-glycerol 3-phosphate (lysophosphatidic acid or LysoPA). The resulting compound reacts with an acyl-CoA via lysophosphatidate acyltransferase, resulting in the release of a phosphatidic acid (PA or 1,2-diacyl-sn-glycerol 3-phosphate). Phosphatidic acid is transported to the mitochondrial outer membrane. Once in, it gets transported into the mitochondrial inner membrane. The phosphatidic acid reacts with cytidine triphosphate through a phosphatidate cytidyltransferase resulting in the release of a CDP-diacylglycerol (CDP-DG). The resulting compound reacts with a glycerol 3-phosphate through a CDP-diacylglycerol-glycerol-3-phosphate 3-phosphatidyltransferase resulting in the release of cytidine monophosphate and phosphatidylglycerophosphate (PGP). PGP reacts with phosphatidylglycerophosphatase GEP4 resulting in the release of phosphatidylglycerol (PG). PG reacts with a CDP-DG through a cardiolipin synthase resulting in the release of CL and cytidine monophosphate. Cardiolipin remodelling begins with the removal of an acyl chain to form 1-monolysocardiolipin (1-MLCL) via the lipase Cld1p. This is followed by the enzyme Taz1p transferring an acyl chain from a phospholipid (e.g. phosphatidylcholine) to reform cardiolipin.

Proteins:
Glycerol-3-phosphate O-acyltransferase 2 (GPT2, P36148); Glycerol-3-phosphate O-acyltransferase 1 (SCT1, P32784); acyl-CoA:lyso-phospholipid acyltransferase (ALE1, Q08548); Probable 1-acyl-sn-glycerol-3-phosphate acyltransferase (SLC1, P33333); Lipase 4 (TGL4, P36165); Lysophosphatidic acid:oleoyl-CoA acyltransferase 1 (LOA1, Q06508); Lipase 5 (TGL5, Q12043); CDP-diacylglycerol--glycerol-3-phosphate 3-phosphatidyltransferase (PGS1, P25578); Phosphatidate cytidylyltransferase, mitochondrial (TAM41, P53230); Phosphatidylglycerophosphatase GEP4, mitochondrial (GEP4, P38812); Protein UPS1, mitochondrial (UPS1, Q05776); Mitochondrial distribution and morphology protein 34 (MDM34, P53083); Phosphatidate cytidylyltransferase (CDS1, P38221); Mitochondrial distribution and morphology protein 35 (MDM35, O60200); Maintenance of mitochondrial morphology protein 1 (MMM1, P41800); Mitochondrial distribution and morphology protein 10 (MDM10, P18409); Mitochondrial distribution and morphology protein 12 (MDM12, Q92328); Cardiolipin synthase (CMP-forming) (CRD1, Q07560); lipase Cldp1 (CENPK1137D_3078, N1P9W4); transacylase Taz1p (CENPK1137D_1833, N1NWI7)

Metabolites:
(2E)-Hexadecenoyl-CoA; 1-MLCL(0:0/16:0/16:0/22:0); 1-palmitoylglycerol 3-phosphate; 2-MLCL(16:0/16:0/22:0/0:0); CDP-DG(12:0/16:0); CDP-DG(16:0/22:0); CL(12:0/16:0/16:0/22:0); Coenzyme A; Cytidine monophosphate; Cytidine triphosphate; Glycerol 3-phosphate; Glycerone phosphate; Hydrogen Ion; NADP; NADPH; PA(12:0/16:0); PG(16:0/16:0); PGP(16:0/16:0); Palmityl-CoA; Phosphate; Pyrophosphate; Water

Reactions and transport:
1. Hydrogen Ion + Glycerone phosphate + NADPH => NADP + Glycerol 3-phosphate
2. (2E)-Hexadecenoyl-CoA + Glycerol 3-phosphate => Coenzyme A + 1-palmitoylglycerol 3-phosphate; catalysed by Glycerol-3-phosphate O-acyltransferase (GPT2, SCT1)
3. Palmityl-CoA + 1-palmitoylglycerol 3-phosphate => Coenzyme A + PA(12:0/16:0); catalysed by oleoyl-CoA: lysophosphatidate acyltransferase (LOA1, ALE1, TGL4, SLC1, TGL5)
4. Transport: PA(12:0/16:0) [Mitochondrial Outer Membrane] => PA(12:0/16:0) [Inner Membrane]; transporter: Ups1/Mdm35p heterodimer (UPS1, MDM35)
5. Transport: PA(12:0/16:0) [Endoplasmic Reticulum] => PA(12:0/16:0) [Mitochondrial Outer Membrane]; transporter: ERMES COMPLEX (MMM1, MDM12, MDM10, MDM34)
6. PA(12:0/16:0) + Cytidine triphosphate + Hydrogen Ion => CDP-DG(12:0/16:0) + Pyrophosphate; catalysed by Phosphatidate cytidylyltransferase (CDS1, TAM41); EC 2.7.7.41
7. CDP-DG(12:0/16:0) + Glycerol 3-phosphate => Cytidine monophosphate + PGP(16:0/16:0) + Hydrogen Ion; catalysed by CDP-diacylglycerol--glycerol-3-phosphate 3-phosphatidyltransferase (PGS1); EC 2.7.8.5
8. Water + PGP(16:0/16:0) => PG(16:0/16:0) + Phosphate; catalysed by Phosphatidylglycerophosphatase GEP4, mitochondrial (GEP4); EC 3.1.3.27
9. PG(16:0/16:0) + CDP-DG(16:0/22:0) => Cytidine monophosphate + Hydrogen Ion + CL(12:0/16:0/16:0/22:0); catalysed by Cardiolipin synthase (CMP-forming) (CRD1); EC 2.7.8.41
10. CL(12:0/16:0/16:0/22:0) => CL(12:0/16:0/16:0/22:0) (the change is not specified)
11. CL(12:0/16:0/16:0/22:0) => 1-MLCL(0:0/16:0/16:0/22:0); catalysed by lipase Cldp1 (CENPK1137D_3078)
12. 1-MLCL(0:0/16:0/16:0/22:0) => 2-MLCL(16:0/16:0/22:0/0:0)
13. 2-MLCL(16:0/16:0/22:0/0:0) => 2-MLCL(16:0/16:0/22:0/0:0) (the change is not specified)
14. 2-MLCL(16:0/16:0/22:0/0:0) => CL(12:0/16:0/16:0/22:0); catalysed by transacylase Taz1p (CENPK1137D_1833)

References:
PMID 8196651, PMID 7961476, PMID 15210723, PMID 7476212, PMID 8789261, PMID 9169874, PMID 11544256, PMID 8196765, PMID 24374639, PMID 7608137, PMID 1332308, PMID 8972579, PMID 8203164

Pathway: Cardiolipin Biosynthesis CL(12:0/16:0/16:0/22:0) (SMP0006363, PW007161)